One subsystem of MegaModel for ASV00008 from 14 GCFs (ModelSEED/ProjectNotebooks), a genome-scale metabolic model of an organism or community that the file does not name: 3 reactions and 3 genes.
The model file names no subsystems; reactions are grouped by the subsystem or pathway that their identifiers have in BiGG, VMH, KEGG or MetaCyc, so a group may be only a fragment of its pathway.

1. 4-amino-5-hydroxymethyl-2-methylpyrimidine synthetase
   5-amino-1-(5-phospho-D-ribosyl)imidazole + H2O -> 4-Amino-5-hydroxymethyl-2-methylpyrimidine + glycolaldehyde + 0.5 O2 + phosphate  (cytosol)

2. Thiamin Pyrophosphokinase (Ec 2.7.6.2)
   Thiamin + ATP -> Thiamine diphosphate + AMP + H+  (cytosol)
   Genes: HMPREF5175_RS01040

3. thiaminase, EC 3.5.99.2
   H2O + Thiamin -> 4-Amino-5-hydroxymethyl-2-methylpyrimidine + 4-Methyl-5-(2-hydroxyethyl)-thiazole + H+  (cytosol)
   Genes: WP_003648167.1 or HMPREF5175_RS08010

Subsystem: Thiamine metabolism